Glutathione metabolism in Haemophilus influenzae Rd KW20
Subsystem of AGORA2 Haemophilus influenzae Rd KW20, a genome-scale metabolic model of Haemophilus influenzae Rd KW20, version 2.01. It holds 5 reactions and 5 genes.
Reactions are grouped by the subsystem they have in other AGORA2 strains.

- L-cysteinylglycine + H2O => L-cysteine + Glycine in the cytoplasm. Alanyl Aminopeptidase (Cys-Gly) (EC 3.4.11.1, 3.4.11.2, 3.4.11.23, 3.4.13.-, 3.4.13.18), encoded by HI1722 or HI1705 or HI1614 or HI0675.
- ATP + L-cysteine + L-glutamate => ADP + gamma-L-Glutamyl-L-cysteine + H+ + phosphate in the cytoplasm. Gamma-Glutamylcysteine Synthetase (EC 6.3.2.2), no gene assigned.
- ATP + gamma-L-Glutamyl-L-cysteine + Glycine => ADP + Reduced glutathione + H+ + phosphate in the cytoplasm. Glutathione Synthetase (EC 6.3.2.3), no gene assigned.
- 2 Reduced glutathione + NADP+ <=> Oxidized glutathione + H+ + NADPH in the cytoplasm. glutathione disulfide reductase (EC 1.8.1.7), encoded by HI0161.
- L-cysteinylglycine + L-glutamate => Reduced glutathione + H2O in the cytoplasm. Gamma-glutamyltransferase (EC 2.3.2.2), no gene assigned.

Genes: HI1722, HI1705, HI1614, HI0675, HI0161